Organism: Homo sapiens
Category: Metabolic

## Summary
A triglyceride (TG, triacylglycerol, TAG, or triacylglyceride) is an ester derived from glycerol and three fatty acids. Triglycerides are the main constituents of body fat in humans and other animals, as well as vegetable fat. They are also present in the blood to enable the bidirectional transference of adipose fat and blood glucose from the liver, and are a major component of human skin oils. (Wikipedia) De novo biosynthesis of triglycerides is also known as the phosphatidic acid pathway, and it is mainly associated with the liver and adipose tissue. All membrane-localized enzymes are coloured dark green in the image. First, dihydroxyacetone phosphate (or glycerone phosphate) from glycolysis is used by the cytosolic enzyme glycerol-3-phosphate dehydrogenase [NAD(+)] to synthesize sn-glycerol 3-phosphate. Second, the mitochondrial outer membrane enzyme glycerol-3-phosphate acyltransferase esterifies an acyl-group to the sn-1 position of sn-glycerol 3-phosphate to form 1-acyl-sn-glycerol 3-phosphate (lysophosphatidic acid or LPA). The next three steps are localized to the endoplasmic reticulum membrane. The enzyme 1-acyl-sn-glycerol-3-phosphate acyltransferase converts LPA into phosphatidic acid (1,2-diacyl-sn-glycerol 3-phosphate) by esterifying an acyl-group to the sn-2 position of the glycerol backbone. Next, magnesium-dependent phosphatidate phosphatase catalyzes the conversion of phosphatidic acid into diacylglycerol. Last, the enzyme diacylglycerol O-acyltransferase synthesizes triacylglycerol from diacylglycerol and a fatty acyl-CoA.

## Steps
1. NADH + Dihydroxyacetone phosphate + Hydrogen Ion => NAD + Glycerol 3-phosphate; catalysed by Glycerol-3-phosphate dehydrogenase [NAD(+)], cytoplasmic (GPD1)
2. Anteisoheneicosanoyl-CoA + Glycerol 3-phosphate => Coenzyme A + LPA(a-21:0/0:0); catalysed by Glycerol-3-phosphate acyltransferase 1, mitochondrial (GPAM)
3. Palmityl-CoA + LPA(a-21:0/0:0) => Coenzyme A + PA(a-21:0/16:0); catalysed by 1-acyl-sn-glycerol-3-phosphate acyltransferase alpha (AGPAT1)
4. Water + PA(a-21:0/16:0) => DG(a-21:0/16:0/0:0) + Phosphate; catalysed by Phosphatidate phosphatase LPIN1 (LPIN1)
5. DG(a-21:0/16:0/0:0) + Octanoyl-CoA => Coenzyme A + TG(a-21:0/16:0/8:0); catalysed by Diacylglycerol O-acyltransferase 1 (DGAT1)

## Linked pathways
Glycolysis via Dihydroxyacetone phosphate

## Proteins
Glycerol-3-phosphate acyltransferase 1, mitochondrial (GPAM, Q9HCL2); Glycerol-3-phosphate dehydrogenase [NAD(+)], cytoplasmic (GPD1, P21695); 1-acyl-sn-glycerol-3-phosphate acyltransferase alpha (AGPAT1, Q99943); Diacylglycerol O-acyltransferase 1 (DGAT1, O75907); Phosphatidate phosphatase LPIN1 (LPIN1, Q14693)

## Metabolites
Anteisoheneicosanoyl-CoA; Coenzyme A; DG(a-21:0/16:0/0:0); Dihydroxyacetone phosphate; Glycerol 3-phosphate; Hydrogen Ion; LPA(a-21:0/0:0); NAD; NADH; Octanoyl-CoA; PA(a-21:0/16:0); Palmityl-CoA; Phosphate; TG(a-21:0/16:0/8:0); Water

## References
PMID 18238778, PMID 21873652, PMID 16214399, PMID 8944226, PMID 24549054, PMID 7772607, PMID 14702039, PMID 17974005

Pathway: De Novo Triacylglycerol Biosynthesis TG(a-21:0/16:0/8:0) (SMP0038022, PW038926)